AGORA2 Enterococcus faecalis 5952: Glutathione metabolism
Organism: Enterococcus faecalis 5952
4 reactions and 4 genes.

1. Alanyl Aminopeptidase (Cys-Gly) (AMPTASECG), EC 3.4.11.1, 3.4.11.2, 3.4.11.23, 3.4.13.-, 3.4.13.18
   L-cysteinylglycine + Water → L-cysteine + Glycine  (cytosol)
   Genes: UMY_RS18710 or UMY_RS13295

2. Gamma-Glutamylcysteine Synthetase (GLUCYS), EC 6.3.2.2
   ATP + L-cysteine + L-glutamate → ADP + gamma-L-Glutamyl-L-cysteine + proton + hydrogenphosphate  (cytosol)
   Genes: UMY_RS08545

3. Glutathione Synthetase (GTHS), EC 6.3.2.3
   ATP + gamma-L-Glutamyl-L-cysteine + Glycine → ADP + Reduced glutathione + proton + hydrogenphosphate  (cytosol)
   Genes: UMY_RS08545

4. glutathione disulfide reductase (GTHRD), EC 1.8.1.7
   2 Reduced glutathione + Nicotinamide adenine dinucleotide phosphate ⇌ Oxidized glutathione + proton + Nicotinamide adenine dinucleotide phosphate - reduced  (cytosol)
   Genes: UMY_RS09345